filtered-Reactions.tbl (DriesClose/Validation-PaRMMoSaHN): TRPSYN-PWY2
Organism: an organism or community that the file does not name
8 reactions and 8 genes.

reaction | equation | compartment | EC | gene rule | PMID
rxn00726_c0: chorismate pyruvate-lyase (amino-accepting; anthranilate-forming) | NH3 + Chorismate → H2O + H+ + Pyruvate + Anthranilate | cytosol | 4.1.3.27 | (MAHDIM_07495 or MAHDIM_07975) and MAHDIM_07980 | -
rxn00791_c0: N-(5-Phospho-D-ribosyl)anthranilate:pyrophosphate phosphoribosyl-transferase | PRPP + Anthranilate → PPi + H+ + N-5-phosphoribosyl-anthranilate | cytosol | 2.4.2.18 | MAHDIM_07970 | -
rxn02508_c0: N-(5-Phospho-beta-D-ribosyl)anthranilate ketol-isomerase | N-5-phosphoribosyl-anthranilate ⇌ 1-(2-carboxyphenylamino)-1-deoxyribulose 5-phosphate | cytosol | 5.3.1.24 | MAHDIM_06840 | -
rxn02507_c0: 1-(2-Carboxyphenylamino)-1-deoxy-D-ribulose-5-phosphate carboxy-lyase(cyclizing) | H+ + 1-(2-carboxyphenylamino)-1-deoxyribulose 5-phosphate → H2O + CO2 + Indoleglycerol phosphate | cytosol | 4.1.1.48 | MAHDIM_07965 | -
rxn01682_c0: (1S,2R)-1-C-(indol-3-yl)glycerol 3-phosphate D-glyceraldehyde-3-phosphate-lyase | Indoleglycerol phosphate ⇌ indol + Glyceraldehyde3-phosphate | cytosol | 4.2.1.20 | MAHDIM_07945 and MAHDIM_07950 | -
rxn00474_c0: L-serine hydro-lyase (adding indole; L-tryptophan-forming) | L-Serine + indol → H2O + L-Tryptophan | cytosol | 4.2.1.20 | MAHDIM_07945 and MAHDIM_07950 | -
rxn01964_c0: L-serine hydro-lyase [adding 1-C-(indol-3-yl)glycerol 3-phosphate; L-tryptophan and glyceraldehyde-3-phosphate-forming] | L-Serine + Indoleglycerol phosphate → H2O + L-Tryptophan + Glyceraldehyde3-phosphate | cytosol | 4.2.1.20 | MAHDIM_07945 and MAHDIM_07950 | -
rxn00727_c0: Chorismate pyruvate-lyase (amino-accepting) | L-Glutamine + Chorismate → H+ + Pyruvate + L-Glutamate + Anthranilate | cytosol | 4.1.3.27 | (MAHDIM_07495 or MAHDIM_07975) and MAHDIM_07980 | -

Genes: MAHDIM_07945, MAHDIM_07950, MAHDIM_07495, MAHDIM_07975, MAHDIM_07980, MAHDIM_07970, MAHDIM_07965, MAHDIM_06840